A KEGG organism pathway
Organism: Nitrospira defluvii (Prokaryotes > Bacteria > Nitrospirota > Nitrospira)
Derived from the reference map by orthology, which does not show that the pathway is active here.

Reaction sequence 1:
1. Sulfate => Adenylyl sulfate. ATP + Sulfate <=> Diphosphate + Adenylyl sulfate (R00529, EC 2.7.7.4). Catalysed by bifunctional enzyme CysN/CysC: cysNC (NIDE0411); sulfate adenylyltransferase subunit 2: cysD (NIDE0410).
2. Adenylyl sulfate => 3'-Phosphoadenylyl sulfate. ATP + Adenylyl sulfate <=> ADP + 3'-Phosphoadenylyl sulfate (R00509, EC 2.7.1.25). Catalysed by adenylylsulfate kinase: cysC (NIDE3008), cysC2 (NIDE3769); bifunctional enzyme CysN/CysC: cysNC.
3. 3'-Phosphoadenylyl sulfate => Sulfite. Thioredoxin + 3'-Phosphoadenylyl sulfate <=> Thioredoxin disulfide + Sulfite + Adenosine 3',5'-bisphosphate (R02021, EC 1.8.4.8). Catalysed by phosphoadenosine phosphosulfate reductase: cysH (NIDE0408).
4. Sulfite => Hydrogen sulfide. Hydrogen sulfide + 6 Oxidized ferredoxin + 3 H2O <=> Sulfite + 6 Reduced ferredoxin + 6 H+ (R00859, EC 1.8.7.1). Catalysed by sulfite reductase (ferredoxin): NIDE0407.

Further reactions:
  Thiosulfate => Tetrathionate. 2 Thiosulfate + 2 Ferricytochrome c <=> Tetrathionate + 2 Ferrocytochrome c (R00029, EC 1.8.2.2). Catalysed by thiosulfate dehydrogenase: NIDE3886.
  Hydrogen sulfide => L-Cysteine. O-Acetyl-L-serine + Hydrogen sulfide <=> L-Cysteine + Acetate (R00897, EC 2.5.1.47). Catalysed by cysteine synthase: cysK (NIDE1821).

The pathway described above: Sulfur cycle - Nitrospira defluvii
KEGG pathway nde01320
Class: Pathway map

Modules complete in this genome:
  Cysteine biosynthesis, serine => cysteine (M00021)
  Assimilatory sulfate reduction, sulfate => H2S (M00176)
